beta-Alanine metabolism in Listeria monocytogenes serotype 1/2a str. 10-4754
Subsystem of 1196167.3 (emmamglass/PATHGENN), a genome-scale metabolic model of Listeria monocytogenes serotype 1/2a str. 10-4754. It holds 5 reactions and 6 genes.
The model file names no subsystems; reactions are grouped by the subsystem or pathway that their identifiers have in BiGG, VMH, KEGG or MetaCyc, so a group may be only a fragment of its pathway.
The model names genes by KEGG entries, such as lmo:lmo2434. These are probably homologs, not this organism's own genes.

1. L-Aspartate 1-Carboxy-Lyase (Beta-Alanine-Forming) (rxn00346_c), EC 4.1.1.11, 4.1.1.15
   L-Aspartate + H+ => beta-Alanine + CO2  (cytosol)
   Genes: lmo:lmo2434 or lmo:lmo1900 or lmj:LMOG_03154

2. Pantoate:Beta-Alanine Ligase (Amp-Forming) (rxn35352_c), EC 6.3.2.1
   ATP + beta-Alanine + Pantoate => PAN + PPi + AMP + 2 H+  (cytosol)
   Genes: lmo:lmo1901

3. 3-Oxopropanoate:NAD+ oxidoreductase (decarboxylating, (rxn23817_c), EC 1.2.1.18, 1.2.1.27
   3-Oxopropanoate + NAD + CoA <=> NADH + CO2 + Acetyl-CoA  (cytosol)
   Genes: lmo:lmo0383

4. 3-Oxopropanoate:NADP+ oxidoreductase (decarboxylating, (rxn37807_c), EC 1.2.1.18
   NADP + CoA + 3-Oxopropanoate <=> NADPH + CO2 + Acetyl-CoA  (cytosol)
   Genes: lmo:lmo0383

5. 3-Hydroxypropionyl-CoA hydro-lyase (rxn32064_c), EC 4.2.1.116, 4.2.1.17
   3-Hydroxypropanoyl-CoA <=> Acrylyl-CoA + H2O  (cytosol)
   Genes: dex:HWD60_13890